Path2Models BMID000000141076: Purine metabolism
Organism: Thermodesulfatator indicus (strain DSM 15286 / JCM 11887 / CIR29812)
83 reactions and 88 genes.
The model assigns no subsystems; reactions are grouped by the KEGG pathway of their KEGG reaction, so a group may be only a fragment of its pathway. Arrows are two-way because the pipeline did not curate directions.

reaction | equation | compartment | EC | gene rule | PMID
MNXR55861_i: ATP:D-ribose-5-phosphate diphosphotransferase | H(+) + AMP + 5-phosphoribosyl diphosphate ⇌ ATP + D-ribose 5-phosphate | intracellular | 2.7.6.1 | Thein_1531 or MetaCyc_GI6G_1569_MONOMER | -
MNXR55844_i: D-Ribose 1,5-phosphomutase | alpha-D-ribose 1-phosphate(2-) ⇌ D-ribose 5-phosphate | intracellular | 5.4.2.2, 5.4.2.7 | Thein_2165 | -
MNXR56494_i: 5'-Inosinate phosphoribohydrolase | hypoxanthine + D-ribose 5-phosphate ⇌ IMP(2-) + H2O | intracellular | 3.2.2.12 | Thein_0620 | -
MNXR54990_i: IMP:L-aspartate ligase (GDP-forming) | H(+) + IMP(2-) + L-aspartate(1-) + GTP ⇌ 2 H(+) + GDP(2-) + N(6)-(1,2-dicarboxylatoethyl)-AMP(4-) + phosphate | intracellular | 6.3.4.4 | Thein_1987 or MetaCyc_GI6G_2042_MONOMER | -
MNXR514_i: N6-(1,2-dicarboxyethyl)AMP AMP-lyase (fumarate-forming) | AMP + fumarate(2-) ⇌ N(6)-(1,2-dicarboxylatoethyl)-AMP(4-) | intracellular | 4.3.2.2 | Thein_1867 or MetaCyc_GI6G_1915_MONOMER | -
MNXR55888_i: 2'-Deoxyguanosine 5'-diphosphate:oxidized-thioredoxin 2'-oxidoreductase | thioredoxin + GDP(2-) ⇌ thioredoxin disulfide + H2O + dGDP | intracellular | 1.17.4.1 | Thein_0359 | -
MNXR55214_i: ATP:dGMP phosphotransferase | dGDP + ADP ⇌ ATP + dGMP(2-) | intracellular | 2.7.4.12, 2.7.4.8 | Thein_0085 | -
MNXR3881_i: 2'-Deoxyguanosine 5'-monophosphate phosphohydrolase | H2O + dGMP(2-) ⇌ 2'-deoxyguanosine + phosphate | intracellular | 3.1.3.2, 3.1.3.31, 3.1.3.5, 3.1.3.6, 3.6.1.11 | Thein_0770 or Thein_2081 | -
MNXR4525_i: Deoxyguanosine:orthophosphate ribosyltransferase | guanine + 2-deoxy-alpha-D-ribose 1-phosphate(2-) ⇌ 2'-deoxyguanosine + phosphate | intracellular | 2.4.2.1, 2.4.2.4 | Thein_0017 | -
MNXR3905_i: dGTP triphosphohydrolase | H2O + dGTP(3-) ⇌ H(+) + triphosphate(4-) + 2'-deoxyguanosine | intracellular | 3.1.5.1 | Thein_1073 or MetaCyc_GI6G_1102_MONOMER | -
MNXR1527_i: ATP:deoxyguanosine 5'-phosphotransferase | H(+) + dGMP(2-) + ADP ⇌ ATP + 2'-deoxyguanosine | intracellular | 2.7.1.113, 2.7.1.74 | Thein_0770 or Thein_2081 | -
MNXR3894_i: 2'-Deoxyguanosine 5'-triphosphate diphosphohydrolase | H2O + dGTP(3-) ⇌ H(+) + diphosphate(3-) + dGMP(2-) | intracellular | 3.5.4.25, 3.6.1.-, 3.6.1.19, 3.6.1.23, 3.6.1.55, 3.6.1.56 | Thein_1691 | -
MNXR55597_i: 5-phosphoribosylamine:diphosphate phospho-alpha-D-ribosyltransferase (glutamate-amidating) | H2O + L-glutamine zwitterion + 5-phosphoribosyl diphosphate ⇌ diphosphate(3-) + 5-phosphonato-D-ribosylaminium(1-) + L-glutamate | intracellular | 2.4.2.14 | Thein_1038 or MetaCyc_GI6G_1067_MONOMER | -
MNXR32727_i: Xanthosine-5'-phosphate:L-glutamine amido-ligase (AMP-forming) | H2O + 5'-xanthylate(2-) + ATP + L-glutamine zwitterion ⇌ 2 H(+) + diphosphate(3-) + GMP(3-) + AMP + L-glutamate | intracellular | 6.3.4.1, 6.3.5.2 | Thein_1566 or MetaCyc_GI6G_1604_MONOMER | -
MNXR55855_i: 5'-Phosphoribosylformylglycinamide:L-glutamine amido-ligase (ADP-forming) | H2O + ATP + L-glutamine zwitterion + N(2)-formyl-N(1)-(5-phospho-D-ribosyl)glycinamide(2-) ⇌ H(+) + 2-(Formamido)-N1-(5-prime-phosphoribosyl)acetamidine + ADP + L-glutamate + phosphate | intracellular | 6.3.5.3 | Thein_0897 or Thein_2050 or MetaCyc_GI6G_922_MONOMER or MetaCyc_GI6G_2106_MONOMER | -
MNXR55853_i: 2-(Formamido)-N1-(5-phosphoribosyl)acetamidine cyclo-ligase (ADP-forming) | H(+) + ATP + 2-(Formamido)-N1-(5-prime-phosphoribosyl)acetamidine ⇌ H(+) + 5-amino-1-(5-phosphonato-D-ribosyl)imidazol-3-ium + ADP + phosphate | intracellular | 6.3.3.1 | Thein_0917 or MetaCyc_GI6G_942_MONOMER | -
MNXR590_i: 5-amino-1-(5-phospho-D-ribosyl)imidazole:carbon-dioxide ligase (ADP-forming) | 2 H(+) + 5-carboxylatoamino-1-(5-O-phosphonato-D-ribosyl)imidazole(3-) + ADP + phosphate ⇌ ATP + 5-amino-1-(5-phosphonato-D-ribosyl)imidazol-3-ium + bicarbonate | intracellular | 6.3.4.18 | Thein_0471 or MetaCyc_GI6G_479_MONOMER | -
MNXR592_i: 1-(5-phospho-D-ribosyl)-5-amino-4-imidazolecarboxylate carboxy-lyase | 2 H(+) + 5-amino-1-(5-phosphonato-D-ribosyl)imidazole-4-carboxylate ⇌ CO(2) + 5-amino-1-(5-phosphonato-D-ribosyl)imidazol-3-ium | intracellular | 4.1.1.21 | MetaCyc_GI6G_479_MONOMER or MetaCyc_GI6G_480_MONOMER or MetaCyc_GI6G_1246_MONOMER | -
MNXR5297_i: Urea amidohydrolase | 2 H(+) + urea + H2O ⇌ CO(2) + 2 NH4(+) | intracellular | 3.5.1.5 | Thein_1137 or Thein_1138 or Thein_1139 or MetaCyc_GI6G_1167_MONOMER or MetaCyc_GI6G_1168_MONOMER or MetaCyc_GI6G_1169_MONOMER | -
MNXR1064_i: ATP:carbamate phosphotransferase | 2 H(+) + carbamoyl phosphate(2-) + ADP ⇌ CO(2) + NH4(+) + ATP | intracellular | 2.7.2.2 | - | -
MNXR473_i: Adenine aminohydrolase | H(+) + adenine + H2O ⇌ NH4(+) + hypoxanthine | intracellular | 3.5.4.2 | Thein_1890 or MetaCyc_GI6G_1939_MONOMER | -
MNXR4527_i: Deoxyinosine:orthophosphate ribosyltransferase | hypoxanthine + 2-deoxy-alpha-D-ribose 1-phosphate(2-) ⇌ phosphate + 2'-deoxyinosine | intracellular | 2.4.2.1, 2.4.2.4 | Thein_0017 | -
MNXR55640_i: IMP:diphosphate phospho-D-ribosyltransferase | hypoxanthine + 5-phosphoribosyl diphosphate ⇌ diphosphate(3-) + IMP(2-) | intracellular | 2.4.2.8 | Thein_0620 or MetaCyc_GI6G_634_MONOMER | -
MNXR3873_i: Inosine 5'-monophosphate phosphohydrolase | inosine + phosphate ⇌ IMP(2-) + H2O | intracellular | 3.1.3.1, 3.1.3.31, 3.1.3.5 | Thein_0770 or Thein_2081 or MetaCyc_GI6G_2137_MONOMER | -
MNXR3100_i: IMP:NAD+ oxidoreductase | H(+) + NADH(2-) + 5'-xanthylate(2-) ⇌ IMP(2-) + H2O + NAD(+) | intracellular | 1.1.1.205 | Thein_0148 or MetaCyc_GI6G_150_MONOMER | -
MNXR3904_i: Inosine 5'-triphosphate pyrophosphohydrolase | H2O + ITP(3-) ⇌ H(+) + diphosphate(3-) + IMP(2-) | intracellular | 3.6.1.-, 3.6.1.19, 3.6.1.8 | Thein_0776 or Thein_1691 | -
MNXR3099_i: IMP 1,2-hydrolase (decyclizing) | IMP(2-) + H2O ⇌ 5-formamido-1-(5-phospho-D-ribosyl)imidazole-4-carboxamide(2-) | intracellular | 2.1.2.3, 3.5.4.10 | Thein_0361 or Thein_0658 or MetaCyc_GI6G_672_MONOMER | -
MNXR588_i: 10-Formyltetrahydrofolate:5'-phosphoribosyl-5-amino-4-imidazolecarboxamide formyltransferase | 10-formyltetrahydrofolate(2-) + 5-amino-1-(5-phospho-D-ribosyl)imidazole-4-carboxamide(2-) ⇌ 5-formamido-1-(5-phospho-D-ribosyl)imidazole-4-carboxamide(2-) + (6S)-5,6,7,8-tetrahydrofolate | intracellular | 2.1.2.3 | Thein_0361 or Thein_0658 or Thein_2192 or MetaCyc_GI6G_369_MONOMER or MetaCyc_GI6G_672_MONOMER | -
MNXR589_i: 5-formaminoimidazole-4-carboxamide-1-beta-D-ribofuranosyl 5'-monophosphate synthetase | ATP + 5-amino-1-(5-phospho-D-ribosyl)imidazole-4-carboxamide(2-) + formate ⇌ 5-formamido-1-(5-phospho-D-ribosyl)imidazole-4-carboxamide(2-) + ADP + phosphate | intracellular | 6.3.4.- | Thein_0361 or Thein_0658 | -
MNXR2551_i: 10-Formyltetrahydrofolate:5'-phosphoribosylglycinamide formyltransferase | H(+) + N(2)-formyl-N(1)-(5-phospho-D-ribosyl)glycinamide(2-) + (6S)-5,6,7,8-tetrahydrofolate ⇌ 10-formyltetrahydrofolate(2-) + N(1)-(5-phospho-D-ribosyl)glycinamide(1-) | intracellular | 2.1.2.2 | Thein_0361 or Thein_0658 or Thein_2192 or MetaCyc_GI6G_942_MONOMER | -
MNXR4421_i: 5-Phospho-D-ribosylamine:glycine ligase (ADP-forming) | H(+) + N(1)-(5-phospho-D-ribosyl)glycinamide(1-) + ADP + phosphate ⇌ glycine + ATP + 5-phosphonato-D-ribosylaminium(1-) | intracellular | 6.3.4.13 | Thein_1214 or MetaCyc_GI6G_1246_MONOMER | -
MNXR59150_i: ATP:polynucleotide adenylyltransferase | ATP + A 3'-phosphopolynucleotide ⇌ diphosphate(3-) + A 3'-phosphopolynucleotide | intracellular | 2.7.7.19, 2.7.7.48, 2.7.7.6 | Thein_0008 or Thein_0272 or Thein_0273 or Thein_1490 | -
MNXR59152_i: polyribonucleotide:phosphate adenylyltransferase | A 3'-phosphopolynucleotide + phosphate ⇌ A 3'-phosphopolynucleotide + ADP | intracellular | 2.7.7.8 | Thein_1643 | -
MNXR59154_i: polyribonucleotide:phosphate guanylyltransferase | A 3'-phosphopolynucleotide + phosphate ⇌ GDP(2-) + A 3'-phosphopolynucleotide | intracellular | 2.7.7.8 | Thein_1643 | -
MNXR59156_i: GTP:RNA guanylyltransferase (DNA-directed) | A 3'-phosphopolynucleotide + GTP ⇌ diphosphate(3-) + A 3'-phosphopolynucleotide | intracellular | 2.7.7.48, 2.7.7.6 | Thein_0008 or Thein_0272 or Thein_0273 or Thein_1490 | -
MNXR14582_i: Deoxyadenosine 5'-triphosphate:DNA deoxynucleotidyltransferase (DNA-directed) | diphosphate(3-) + DNA ⇌ dATP + DNA | intracellular | 2.7.7.7 | Thein_0068 or Thein_0587 or Thein_1003 or Thein_1234 or Thein_1717 or Thein_2031 | -
MNXR4645_i: 2'-Deoxyadenosine 5'-triphosphate:oxydized-thioredoxin 2'-oxidoreductase | thioredoxin + ATP ⇌ thioredoxin disulfide + H2O + dATP | intracellular | 1.17.4.2 | Thein_0124 | -
MNXR55765_i: ATP:dADP phosphotransferase | ATP + dADP ⇌ dATP + ADP | intracellular | 2.7.4.6 | Thein_0798 or MetaCyc_GI6G_814_MONOMER | -
MNXR59224_i: dATP:pyruvate 2-O-phosphotransferase | pyruvate + dATP ⇌ H(+) + dADP + phosphoenolpyruvate | intracellular | 2.7.1.40 | Thein_0798 | -
MNXR55886_i: 2'-Deoxyadenosine 5'-diphosphate:oxidized-thioredoxin 2'-oxidoreductase | thioredoxin + ADP ⇌ thioredoxin disulfide + H2O + dADP | intracellular | 1.17.4.1 | Thein_0359 | -
MNXR55198_i: ATP:dAMP phosphotransferase | dADP + ADP ⇌ ATP + dAMP | intracellular | 2.7.4.11, 2.7.4.3 | Thein_1484 | -
MNXR3879_i: 2'-Deoxyadenosine 5'-monophosphate phosphohydrolase | H2O + dAMP ⇌ 2'-deoxyadenosine + phosphate | intracellular | 3.1.3.5 | Thein_0770 or Thein_2081 | -
MNXR4523_i: Deoxyadenosine:orthophosphate ribosyltransferase | adenine + 2-deoxy-alpha-D-ribose 1-phosphate(2-) ⇌ 2'-deoxyadenosine + phosphate | intracellular | 2.4.2.1, 2.4.2.4 | Thein_0017 | -
MNXR1405_i: ATP:deoxyadenosine 5'-phosphotransferase | H(+) + dAMP + ADP ⇌ ATP + 2'-deoxyadenosine | intracellular | 2.7.1.74, 2.7.1.76 | Thein_0770 or Thein_2081 | -
MNXR4647_i: 2'-Deoxyguanosine 5'-triphosphate:oxydized-thioredoxin 2'-oxidoreductase | thioredoxin + GTP ⇌ thioredoxin disulfide + H2O + dGTP(3-) | intracellular | 1.17.4.2 | Thein_0124 | -
MNXR55762_i: ATP:dGDP phosphotransferase | H(+) + ATP + dGDP ⇌ dGTP(3-) + ADP | intracellular | 2.7.4.6 | Thein_0798 or MetaCyc_GI6G_814_MONOMER | -
MNXR14583_i: Deoxyguanosine 5'-triphosphate:DNA deoxynucleotidyltransferase (DNA-directed) | diphosphate(3-) + DNA ⇌ dGTP(3-) + DNA | intracellular | 2.7.7.7 | Thein_0068 or Thein_0587 or Thein_1003 or Thein_1234 or Thein_1717 or Thein_2031 | -
MNXR59293_i: dGTP:pyruvate 2-O-phosphotransferase | pyruvate + dGTP(3-) ⇌ H(+) + dGDP + phosphoenolpyruvate | intracellular | 2.7.1.40 | Thein_0798 | -
MNXR4545_i: ATP:pyruvate 2-O-phosphotransferase | pyruvate + ATP ⇌ H(+) + ADP + phosphoenolpyruvate | intracellular | 2.7.1.40 | Thein_0798 or Thein_0024 or Thein_2065 | -
MNXR59149_i: GTP:pyruvate 2-O-phosphotransferase | H(+) + pyruvate + GTP ⇌ H(+) + GDP(2-) + phosphoenolpyruvate | intracellular | 2.7.1.40 | Thein_0798 | -
MNXR55568_i: ATP:GMP phosphotransferase | H(+) + GMP(3-) + ATP ⇌ GDP(2-) + ADP | intracellular | 2.7.4.8 | Thein_0085 or MetaCyc_GI6G_86_MONOMER | -
MNXR55757_i: ATP:GDP phosphotransferase | H(+) + GTP + ADP ⇌ ATP + GDP(2-) | intracellular | 2.7.4.6, 2.7.4.8 | Thein_0798 or MetaCyc_GI6G_814_MONOMER | -
MNXR55786_i: GTP phosphohydrolase | H(+) + H2O + GTP ⇌ H(+) + GDP(2-) + phosphate | intracellular | 3.6.1.15, 3.6.1.3, 3.6.1.5, 3.6.5.-, 3.6.5.1, 3.6.5.2, 3.6.5.3, 3.6.5.4, 3.6.5.5, 3.6.5.6, 3.6.5.n1 | MetaCyc_GI6G_2041_MONOMER | -
MNXR55843_i: guanosine-3',5'-bis(diphosphate) 3'-diphosphohydrolase | H(+) + guanosine 3',5'-bis(diphosphate) + H2O ⇌ diphosphate(3-) + GDP(2-) | intracellular | 3.1.7.2 | MetaCyc_GI6G_593_MONOMER | -
MNXR2788_i: Xanthosine-5'-phosphate:ammonia ligase (AMP-forming) | 2 H(+) + diphosphate(3-) + GMP(3-) + AMP ⇌ NH4(+) + 5'-xanthylate(2-) + ATP | intracellular | 6.3.4.1, 6.3.5.2 | Thein_1566 or MetaCyc_GI6G_1604_MONOMER | -
MNXR56050_i: XMP:pyrophosphate phosphoribosyltransferase | 9H-xanthine + 5-phosphoribosyl diphosphate ⇌ diphosphate(3-) + 5'-xanthylate(2-) | intracellular | 2.4.2.22, 2.4.2.8 | Thein_0620 | -
MNXR55611_i: GMP:diphosphate 5-phospho-alpha-D-ribosyltransferase | guanine + 5-phosphoribosyl diphosphate ⇌ diphosphate(3-) + GMP(3-) | intracellular | 2.4.2.22, 2.4.2.7, 2.4.2.8 | Thein_0620 or MetaCyc_GI6G_634_MONOMER | -
MNXR3882_i: Guanosine 5'-monophosphate phosphohydrolase | guanosine + phosphate ⇌ GMP(3-) + H2O | intracellular | 3.1.3.1, 3.1.3.2, 3.1.3.25, 3.1.3.31, 3.1.3.5, 3.1.3.6, 3.6.1.11 | Thein_0770 or Thein_2081 or MetaCyc_GI6G_2137_MONOMER | -
MNXR3897_i: GTP diphosphohydrolase (diphosphate-forming) | H2O + GTP ⇌ H(+) + diphosphate(3-) + GMP(3-) | intracellular | 3.5.4.25, 3.6.1.19, 3.6.1.55, 3.6.1.8, 3.6.1.9 | Thein_0776 or Thein_1691 | -
MNXR4764_i: ATP:sulfate adenylyltransferase | H(+) + ATP + sulfate ⇌ diphosphate(3-) + adenosine 5'-phosphosulfate | intracellular | 2.7.7.4 | Thein_1168 or MetaCyc_GI6G_1198_MONOMER or MetaCyc_GI6G_2167_MONOMER | -
MNXR513_i: ATP:adenylylsulfate 3'-phosphotransferase | H(+) + 3'-phosphoadenosine-5'-phosphosulfate + ADP ⇌ adenosine 5'-phosphosulfate + ATP | intracellular | 2.7.1.25 | Thein_1671 or MetaCyc_GI6G_1712_MONOMER | -
MNXR3896_i: XTP pyrophosphohydrolase | H(+) + diphosphate(3-) + 5'-xanthylate(2-) ⇌ XTP(3-) + H2O | intracellular | 3.6.1.-, 3.6.1.19 | Thein_1691 | -
MNXR3901_i: ATP diphosphohydrolase (diphosphate-forming) | H2O + ATP ⇌ H(+) + diphosphate(3-) + AMP | intracellular | 3.6.1.8, 6.5.1.1, 6.5.1.3 | Thein_0776 | -
MNXR55792_i: 2'-Deoxyinosine-5'-triphosphate pyrophosphohydrolase | dITP + H2O ⇌ H(+) + diphosphate(3-) + dIMP | intracellular | 3.6.1.-, 3.6.1.19 | Thein_1691 | -
MNXR54984_i: AMP:diphosphate phospho-D-ribosyltransferase | adenine + 5-phosphoribosyl diphosphate ⇌ diphosphate(3-) + AMP | intracellular | 2.4.2.7, 2.4.2.8 | - | -
MNXR3872_i: Xanthosine 5'-phosphate phosphohydrolase | H2O + 5'-xanthylate(2-) ⇌ xanthosine + phosphate | intracellular | 3.1.3.5 | Thein_0770 or Thein_2081 or MetaCyc_GI6G_2137_MONOMER | -
MNXR4528_i: Xanthosine:orthophosphate ribosyltransferase | 9H-xanthine + alpha-D-ribose 1-phosphate(2-) ⇌ xanthosine + phosphate | intracellular | 2.4.2.-, 2.4.2.1 | Thein_0017 | -
MNXR4526_i: inosine:phosphate alpha-D-ribosyltransferase | hypoxanthine + alpha-D-ribose 1-phosphate(2-) ⇌ inosine + phosphate | intracellular | 2.4.2.1, 2.4.2.15, 2.4.2.44 | Thein_0017 | -
MNXR515_i: 1-(5'-Phosphoribosyl)-5-amino-4-(N-succinocarboxamide)-imidazole AMP-lyase | (2S)-2-[5-amino-1-(5-O-phosphonato-beta-D-ribosyl)imidazole-4-carboxamido]succinate ⇌ 5-amino-1-(5-phospho-D-ribosyl)imidazole-4-carboxamide(2-) + fumarate(2-) | intracellular | 4.3.2.2 | Thein_1867 or MetaCyc_GI6G_1915_MONOMER | -
MNXR4425_i: 1-(5-Phosphoribosyl)-5-amino-4-carboxyimidazole:L-aspartate ligase (ADP-forming) | H(+) + (2S)-2-[5-amino-1-(5-O-phosphonato-beta-D-ribosyl)imidazole-4-carboxamido]succinate + ADP + phosphate ⇌ ATP + L-aspartate(1-) + 5-amino-1-(5-phosphonato-D-ribosyl)imidazole-4-carboxylate | intracellular | 6.3.2.6 | Thein_0070 or MetaCyc_GI6G_71_MONOMER | -
MNXR591_i: 5-carboxyamino-1-(5-phospho-D-ribosyl)imidazole carboxymutase | 5-amino-1-(5-phosphonato-D-ribosyl)imidazole-4-carboxylate ⇌ 5-carboxylatoamino-1-(5-O-phosphonato-D-ribosyl)imidazole(3-) | intracellular | 5.4.99.18 | Thein_0472 or MetaCyc_GI6G_480_MONOMER | -
MNXR883_i: ATP:ADP phosphatransferase | ATP + ADP ⇌ ATP + ADP | intracellular | 2.4.2.12, 2.7.4.6, 3.6.4.10 | Thein_0798 | -
MNXR479_i: ATP:AMP phosphotransferase | AMP + ATP ⇌ 2 ADP | intracellular | 2.7.4.3 | Thein_1484 or MetaCyc_GI6G_1400_MONOMER or MetaCyc_GI6G_1521_MONOMER | -
MNXR55766_i: ATP:IDP phosphotransferase | H(+) + ATP + IDP ⇌ ITP(3-) + ADP | intracellular | 2.7.4.6 | Thein_0798 | -
MNXR55609_i: guanosine 3'-diphosphate 5'-triphosphate 5'-phosphohydrolase | 2 H(+) + guanosine 3',5'-bis(diphosphate) + phosphate ⇌ H(+) + guanosine 3'-diphosphate 5'-triphosphate + H2O | intracellular | 3.6.1.11, 3.6.1.40 | Thein_0147 | -
MNXR55610_i: ATP:GTP 3'-diphosphotransferase | H(+) + AMP + guanosine 3'-diphosphate 5'-triphosphate ⇌ ATP + GTP | intracellular | 2.7.6.5 | Thein_0579 or MetaCyc_GI6G_593_MONOMER | -
MNXR892_i: ATP phosphohydrolase | H2O + ATP ⇌ H(+) + ADP + phosphate | intracellular | 3.6.3.6 | Thein_0776 or MetaCyc_GI6G_1418_MONOMER or MetaCyc_GI6G_79_MONOMER or MetaCyc_GI6G_1291_MONOMER or MetaCyc_GI6G_1860_MONOMER or MetaCyc_GI6G_1099_MONOMER or MetaCyc_GI6G_1733_MONOMER | -
MNXR55758_i: ATP:dIDP phosphotransferase | dIDP + ATP ⇌ dITP + ADP | intracellular | 2.7.4.6 | Thein_0798 | -
MNXR486_i: ATP:adenosine 5'-phosphotransferase | H(+) + AMP + ADP ⇌ adenosine + ATP | intracellular | 2.7.1.20, 2.7.1.74 | Thein_0770 or Thein_2081 | -
MNXR3880_i: Adenosine 5'-monophosphate phosphohydrolase | adenosine + phosphate ⇌ AMP + H2O | intracellular | 3.1.3.1, 3.1.3.2, 3.1.3.31, 3.1.3.5, 3.1.3.6, 3.6.1.11, 3.6.1.5, 3.6.1.9 | Thein_0770 or Thein_2081 or MetaCyc_GI6G_2137_MONOMER | -
MNXR4522_i: Adenosine:phosphate alpha-D-ribosyltransferase | adenosine + phosphate ⇌ adenine + alpha-D-ribose 1-phosphate(2-) | intracellular | 2.4.2.1, 2.4.2.28 | Thein_0017 | -
MNXR56080_i: Adenosine ribohydrolase | H2O + adenosine ⇌ adenine + beta-D-ribose | intracellular | 3.2.2.1, 3.2.2.7, 3.2.2.8 | Thein_0017 | -
MNXR4524_i: guanosine:phosphate alpha-D-ribosyltransferase | guanine + alpha-D-ribose 1-phosphate(2-) ⇌ guanosine + phosphate | intracellular | 2.4.2.1, 2.4.2.15 | Thein_0017 or MetaCyc_GI6G_17_MONOMER | -

Genes: Thein_1531, MetaCyc_GI6G_1569_MONOMER, Thein_2165, Thein_0359, Thein_1038, MetaCyc_GI6G_1067_MONOMER, Thein_1214, MetaCyc_GI6G_1246_MONOMER, Thein_0917, MetaCyc_GI6G_942_MONOMER, Thein_0361, Thein_0658, Thein_2192, MetaCyc_GI6G_369_MONOMER, MetaCyc_GI6G_672_MONOMER, Thein_1867, MetaCyc_GI6G_1915_MONOMER, Thein_0070, MetaCyc_GI6G_71_MONOMER, Thein_1643, Thein_0008, Thein_0272, Thein_0273, Thein_1490, Thein_0124, Thein_0068, Thein_0587, Thein_1003, Thein_1234, Thein_1717, Thein_2031, Thein_0798, MetaCyc_GI6G_814_MONOMER, Thein_1484, MetaCyc_GI6G_1400_MONOMER, MetaCyc_GI6G_1521_MONOMER, Thein_1987, MetaCyc_GI6G_2042_MONOMER, Thein_0770, Thein_2081, MetaCyc_GI6G_2137_MONOMER, Thein_0017, Thein_1890, MetaCyc_GI6G_1939_MONOMER, Thein_0148, MetaCyc_GI6G_150_MONOMER, Thein_1566, MetaCyc_GI6G_1604_MONOMER, Thein_0620, MetaCyc_GI6G_634_MONOMER, Thein_0085, MetaCyc_GI6G_86_MONOMER, Thein_1137, Thein_1138, Thein_1139, MetaCyc_GI6G_1167_MONOMER, MetaCyc_GI6G_1168_MONOMER, MetaCyc_GI6G_1169_MONOMER, Thein_0147, MetaCyc_GI6G_17_MONOMER, Thein_0579, MetaCyc_GI6G_593_MONOMER, Thein_1168, MetaCyc_GI6G_1198_MONOMER, MetaCyc_GI6G_2167_MONOMER, Thein_1671, MetaCyc_GI6G_1712_MONOMER, Thein_0897, Thein_2050, MetaCyc_GI6G_922_MONOMER, MetaCyc_GI6G_2106_MONOMER, Thein_0776, Thein_1691, Thein_1073, MetaCyc_GI6G_1102_MONOMER, MetaCyc_GI6G_1418_MONOMER, MetaCyc_GI6G_79_MONOMER, MetaCyc_GI6G_1291_MONOMER, MetaCyc_GI6G_1860_MONOMER, MetaCyc_GI6G_1099_MONOMER, MetaCyc_GI6G_1733_MONOMER, Thein_0471, MetaCyc_GI6G_479_MONOMER, Thein_0472, MetaCyc_GI6G_480_MONOMER, Thein_0024, Thein_2065, MetaCyc_GI6G_2041_MONOMER